PlantCoreMetabolism v2.0.0 (corihart/Thesis_code): oxidativeethanoldegradationI
Organism: an organism or community that the file does not name
5 reactions.

- Ethanol + NAD ⇌ Acetaldehyde + H+ + NADH in the cytoplasm. ALCOHOL-DEHYDROG-RXN:NIL (EC 1.1.1.1), no gene assigned.
- H2O + Acetaldehyde + NAD → 2 H+ + NADH + Acetate in the cytoplasm. RXN66-3:NIL (EC 1.2.1.3), no gene assigned.
- Acetaldehyde + NAD + H2O → Acetate + NADH + 2 H+ in the mitochondrion. RXN66-3:NIL (EC 1.2.1.3), no gene assigned.
- 0.1 aATP + Acetate + 0.9 ATP + CO-A → ACETYL-COA + AMP + 0.45 bPPI + 0.55 PPi + 0.55 H+ in the plastid. ACETATE--COA-LIGASE-RXN:acetate--CoA ligase (EC 6.2.1.1), no gene assigned.
- CO-A + 0.35 aATP + 0.65 ATP + Acetate → 0.65 PPi + 0.35 aPPI + ACETYL-COA + AMP in the peroxisome. ACETATE--COA-LIGASE-RXN:acetate--CoA ligase (EC 6.2.1.1), no gene assigned.